One subsystem of AGORA2 Gemella sanguinis M325, a genome-scale metabolic model of Gemella sanguinis M325, version 2.01: 6 reactions and 3 genes.
Reactions are grouped by the subsystem they have in other AGORA2 strains.

1. 1-deoxy-D-xylulose 5-phosphate synthase, EC 4.1.3.37
   Glyceraldehyde 3-phosphate + H+ + Pyruvate -> CO2 + 1-deoxy-D-xylulose 5-phosphate  (cytoplasm)
   Genes: 562983.3.668.peg

2. geranylgeranyltranstransferase, EC 2.5.1.81
   2-trans,6-trans,10-trans-geranylgeranyl diphosphate(3-) + Isopentenyl diphosphate -> all-trans-Pentaprenyl diphosphate + Diphosphate  (cytoplasm)
   Genes: g.2335.peg.736

3. trans-pentaprenyltranstransferase, EC 2.5.1.90
   Isopentenyl diphosphate + all-trans-Pentaprenyl diphosphate -> all-trans-Hexaprenyl diphosphate + Diphosphate  (cytoplasm)
   Genes: g.2335.peg.736

4. trans-hexaprenyltranstransferase, EC 2.5.1.30
   all-trans-Hexaprenyl diphosphate + Isopentenyl diphosphate -> all-trans-Heptaprenyl diphosphate + Diphosphate  (cytoplasm)
   Genes: g.2335.peg.736

5. all-trans-Heptaprenyltransferase, EC 2.5.1.90
   all-trans-Heptaprenyl diphosphate + Isopentenyl diphosphate -> all-trans-Octaprenyl diphosphate + Diphosphate  (cytoplasm)
   Genes: g.2335.peg.736

6. 2-C-methyl-D-erythritol 4-phosphate cytidylyltransferase, EC 2.7.7.60
   2-C-methyl-D-erythritol 4-phosphate + CTP + H+ -> 4-(cytidine 5-diphospho)-2-C-methyl-D-erythritol + Diphosphate  (cytoplasm)
   Genes: g.2335.peg.1511

Genes: 562983.3.668.peg, g.2335.peg.736, g.2335.peg.1511

Subsystem: Terpenoid backbone biosynthesis